GCF_964063445.1_Pediococcus_parvulus_IOEB-8801_protein_gapfilled_noO2_appliedMedium (Shinzen31/content): Terpenoid backbone biosynthesis
Organism: an organism or community that the file does not name
6 reactions and 6 genes.
The model file names no subsystems; reactions are grouped by the subsystem or pathway that their identifiers have in BiGG, VMH, KEGG or MetaCyc, so a group may be only a fragment of its pathway.

- 2 NADPH + 2 H+ + HMG-CoA => 2 NADP + CoA + Mevalonic acid in the cytosol. (R)-Mevalonate:NADP+ oxidoreductase (CoA acylating) (EC 1.1.1.34), encoded by WP_260280943.1.
- Mevalonic acid + ATP => 5-phosphomevalonate + ADP + H+ in the cytosol. ATP:(R)-mevalonate 5-phosphotransferase (EC 2.7.1.36), encoded by WP_068807281.1.
- ATP + H+ + 5-phosphomevalonate => 5-diphosphomevalonate + ADP in the cytosol. ATP:(R)-5-phosphomevalonate phosphotransferase (EC 2.7.4.2), encoded by WP_068807287.1.
- ATP + 5-diphosphomevalonate => ADP + Phosphate + CO2 + Isopentenyldiphosphate in the cytosol. ATP:(R)-5-diphosphomevalonate carboxy-lyase (adding ATP; isopentenyl-diphosphate-forming) (EC 4.1.1.33), encoded by WP_269746245.1.
- Isopentenyldiphosphate <=> DMAPP in the cytosol. Isopentenyl-diphosphate delta3-delta2-isomerase (EC 5.3.3.2), encoded by WP_068807290.1.
- Geranyldiphosphate + Isopentenyldiphosphate => PPi + H+ + Farnesyldiphosphate in the cytosol. Geranyl-diphosphate:isopentenyl-diphosphate geranyltrans-transferase (EC 2.5.1.10), encoded by WP_057783486.1.